Cardiolipin Biosynthesis CL(11:0/13:0/25:0/25:0) (SMP0608159)

Organism: Rattus norvegicus
Category: Metabolite Pathway / Metabolic
Propagated by homology from SMP0183675

Description
Cardiolipin (CL) is an important component of the inner mitochondrial membrane where it constitutes about 20% of the total lipid composition. It is essential for the optimal function of numerous enzymes that are involved in mitochondrial energy metabolism (Wikipedia). Cardiolipin biosynthesis occurs mainly in the mitochondria, but there also exists an alternative synthesis route for CDP-diacylglycerol that takes place in the endoplasmic reticulum. This second route may supplement this pathway. All membrane-localized enzymes are coloured dark green in the image. First, dihydroxyacetone phosphate (or glycerone phosphate) from glycolysis is used by the cytosolic enzyme glycerol-3-phosphate dehydrogenase [NAD(+)] to synthesize sn-glycerol 3-phosphate. Second, the mitochondrial outer membrane enzyme glycerol-3-phosphate acyltransferase esterifies an acyl-group to the sn-1 position of sn-glycerol 3-phosphate to form 1-acyl-sn-glycerol 3-phosphate (lysophosphatidic acid or LPA). Third, the enzyme 1-acyl-sn-glycerol-3-phosphate acyltransferase converts LPA into phosphatidic acid (PA or 1,2-diacyl-sn-glycerol 3-phosphate) by esterifying an acyl-group to the sn-2 position of the glycerol backbone. PA is then transferred to the inner mitochondrial membrane to continue cardiolipin synthesis. Fourth, magnesium-dependent phosphatidate cytidylyltransferase catalyzes the conversion of PA into CDP-diacylglycerol. Fifth, CDP-diacylglycerol--glycerol-3-phosphate 3-phosphatidyltransferase synthesizes phosphatidylglycerophosphate (PGP). Sixth, phosphatidylglycerophosphatase and protein-tyrosine phosphatase dephosphorylates PGP to form phosphatidylglycerol (PG). Last, cardiolipin synthase catalyzes the synthesis of cardiolipin by transferring a phosphatidyl group from a second CDP-diacylglycerol to PG. It requires a divalent metal cation cofactor.

References
PMID 15057822, PMID 22673903, PMID 15489334, PMID 15632090